One subsystem of Path2Models BMID000000140493, a genome-scale metabolic model of Methanocaldococcus jannaschii (strain ATCC 43067 / DSM 2661 / JAL-1 / JCM 10045 / NBRC 100440): 4 reactions and 2 genes.
The model assigns no subsystems; reactions are grouped by the KEGG pathway of their KEGG reaction, so a group may be only a fragment of its pathway. Arrows are two-way because the pipeline did not curate directions.

- glycerone phosphate ⇌ D-glyceraldehyde 3-phosphate in the intracellular. D-glyceraldehyde-3-phosphate aldose-ketose-isomerase (EC 5.3.1.1), encoded by tpiA [MJ_1528].
- H2O + 1D-myo-inositol 4-phosphate(2-) ⇌ myo-inositol + phosphate in the intracellular. 1D-myo-Inositol 4-phosphate phosphohydrolase (EC 3.1.3.25), encoded by MJ_RS00555 [MJ_0109].
- H2O + 1D-myo-inositol 3-phosphate(2-) ⇌ myo-inositol + phosphate in the intracellular. 1D-myo-Inositol 3-phosphate phosphohydrolase (EC 3.1.3.25), encoded by MJ_RS00555 [MJ_0109].
- H2O + 1D-myo-inositol 1-phosphate(2-) ⇌ myo-inositol + phosphate in the intracellular. 1D-myo-Inositol 1-phosphate phosphohydrolase (EC 3.1.3.25), encoded by MJ_RS00555 [MJ_0109].

Subsystem: Inositol phosphate metabolism